Biosynthesis of various plant secondary metabolites - Bacillus anthracis Ames
KEGG pathway ban00999
Organism: Bacillus anthracis Ames (Prokaryotes > Bacteria > Bacilli > Bacillus)
Genes are placed on KEGG's reference pathway by orthology. The organism may not use every step.
Class: Metabolism > Biosynthesis of other secondary metabolites

Reactions
  L-Methionine => S-Adenosyl-L-methionine. Orthophosphate + Diphosphate + S-Adenosyl-L-methionine <=> ATP + L-Methionine + H2O (R00177, EC 2.5.1.6). Catalysed by S-adenosylmethionine synthetase: metK (BA_5017).
  3-Dehydroshikimate => 3,5-Dehydroshikimate. 3-Dehydroshikimate + NADP+ <=> 3,5-Dehydroshikimate + NADPH + H+ (R12885, EC 1.1.1.25). Catalysed by shikimate dehydrogenase: aroE (BA_4561).
